Lactobacillus ingluviei strain DSM 14792 (Tjmoutinho/Lactobacillus): Cysteine and methionine metabolism
Organism: Limosilactobacillus ingluviei
11 reactions and 12 genes.
The model file names no subsystems; reactions are grouped by the subsystem or pathway that their identifiers have in BiGG, VMH, KEGG or MetaCyc, so a group may be only a fragment of its pathway.

reaction | equation | compartment | EC | gene rule | PMID
rxn00423_c: acetyl-CoA:L-serine O-acetyltransferase | Acetyl-CoA + L-Serine -> CoA + O-Acetyl-L-serine | cytosol | 2.3.1.30 | 148604_._4_._peg_._89 | -
rxn00649_c: O3-acetyl-L-serine:hydrogen-sulfide 2-amino-2-carboxyethyltransferase | H2S + O-Acetyl-L-serine -> Acetate + L-Cysteine | cytosol | 2.5.1.47, 2.5.1.65 | 148604_._4_._peg_._141 | -
rxn00566_c: L-Cysteine hydrogen-sulfide-lyase (deaminating; pyruvate-forming) | H2O + L-Cysteine -> NH3 + Pyruvate + H+ + H2S | cytosol | 4.1.99.1, 4.4.1.1, 4.4.1.28 | 148604_._4_._peg_._144 | -
rxn01021_c: Methylthioadenosine methylthioribohydrolase | H2O + 5-Methylthioadenosine <-> Adenine + 5-Methylthio-D-ribose | cytosol | 3.2.2.16, 3.2.2.9 | 148604_._4_._peg_._214 and 148604_._4_._peg_._214 | -
rxn00143_c: S-Adenosyl-L-homocysteine homocysteinylribohydrolase | H2O + S-Adenosyl-homocysteine <-> Adenine + S-Ribosylhomocysteine | cytosol | 3.2.2.9 | 148604_._4_._peg_._214 and 148604_._4_._peg_._214 | -
rxn02228_c: 3-Mercaptolactate:NAD+ oxidoreductase | NAD + 3-Mercaptolactate <-> NADH + H+ + Mercaptopyruvate | cytosol | 1.1.1.27 | 148604_._4_._peg_._168 or 148604_._4_._peg_._1848 or 148604_._4_._peg_._255 or 148604_._4_._peg_._681 | -
rxn05108_c: 2-keto-4-methylthiobutyrate transamination | L-Glutamate + 4-methylthio 2-oxobutyrate <-> 2-Oxoglutarate + L-Methionine | cytosol | 2.6.1.5, 2.6.1.57 | 148604_._4_._peg_._2062 | -
rxn00126_c: ATP:L-methionine S-adenosyltransferase | H2O + ATP + L-Methionine -> Phosphate + PPi + S-Adenosyl-L-methionine + H+ | cytosol | 2.5.1.6 | 148604_._4_._peg_._1992 | -
rxn00693_c: 5-Methyltetrahydrofolate:L-homocysteine S-methyltransferase | L-Methionine + Tetrahydrofolate -> Homocysteine + 5-Methyltetrahydrofolate | cytosol | 2.1.1.13 | - | -
rxn00141_c: S-Adenosyl-L-homocysteine hydrolase | H2O + S-Adenosyl-homocysteine <-> Homocysteine + Adenosine | cytosol | 3.3.1.1 | 148604_._4_._peg_._1544 | -
rxn01304_c: Succinyl-CoA:L-homoserine O-succinyltransferase | Succinyl-CoA + L-Homoserine -> CoA + O-Succinyl-L-homoserine | cytosol | 2.3.1.46 | 148604_._4_._peg_._140 | -

Genes: 148604_._4_._peg_._89, 148604_._4_._peg_._214, 148604_._4_._peg_._141, 148604_._4_._peg_._144, 148604_._4_._peg_._1992, 148604_._4_._peg_._168, 148604_._4_._peg_._1848, 148604_._4_._peg_._255, 148604_._4_._peg_._681, 148604_._4_._peg_._2062, 148604_._4_._peg_._1544, 148604_._4_._peg_._140